UNASSIGNED in an organism or community that the file does not name
Subsystem of reduced_model_S38 (LewisLabUCSD/iCHO3K), a genome-scale metabolic model of an organism or community that the file does not name. It holds 117 reactions and 534 genes.

- H+ + thiosulfate + hydrogen cyanide ⇌ sulfurous acid + thiocyanate in the mitochondrion. thiosulfate cyanide transsulfurase, encoded by Tst.
- thiosulfate + hydrogen cyanide ⇌ H+ + sulfite + thiocyanate in the mitochondrion. Cyanide sulfurtransferase, mitochondrial (EC 2.8.1.1), encoded by Tst.
- H+ + oxalatosuccinate(3-) ⇌ 2-oxoglutarate + co2 in the cytosol. oxalosuccinate carboxy-lyase (EC 1.1.1.42), encoded by Idh1 or LOC100761102.
- pyruvate + H+ + lipoamide c8h15nos2 → co2 + s-acetyldihydrolipoamide in the mitochondrion. Pyruvate dehydrogenase (lipoamide) (EC 1.2.4.1), encoded by Pdhx and (Pdha1 or LOC100772790) and Pdhb.
- CoA + s-acetyldihydrolipoamide → acetyl-coa + dihydrolipoamide c8h17nos2 in the mitochondrion. Pyruvate dehydrogenase (dihydrolipoamide acetyltransferase) (EC 2.3.1.12, 2.3.1.168), encoded by Dlat.
- succinyl-coa + dihydrolipoamide c8h17nos2 ⇌ CoA + s-succinyldihydrolipoamide in the mitochondrion. Oxoglutarate dehydrogenase (dihydrolipoamide S-succinyltransferase) (EC 2.3.1.61), encoded by Dlst.
- lipoamide c8h15nos2 + 3-carboxy-1-hydroxypropyl-thpp ⇌ thiamine diphosphate + s-succinyldihydrolipoamide in the mitochondrion. 2-oxoglutarate dehydrogenase E1 component (EC 1.2.4.2), encoded by Ogdh or Ogdhl or Dhtkd1.
- H+ + 2-oxoglutarate + thiamine diphosphate → co2 + 3-carboxy-1-hydroxypropyl-thpp in the mitochondrion. 2-oxoglutarate dehydrogenase E1 component (EC 1.2.4.2), encoded by Ogdh or Ogdhl or Dhtkd1.
- NAD+ + isocitrate ⇌ H+ + NADH + oxalatosuccinate(3-) in the mitochondrion. isocitrate dehydrogenase (NAD), encoded by Idh3a and Idh3b and Idh3g.
- H+ + oxalatosuccinate(3-) ⇌ 2-oxoglutarate + co2 in the mitochondrion. oxalosuccinate carboxy-lyase (mitochondrial) (EC 1.1.1.42), encoded by Idh2 or LOC100764431.
- H+ + 2-oxoglutarate + lipoamide c8h15nos2 → co2 + s-succinyldihydrolipoamide in the mitochondrion. 2-oxoglutarate:[dihydrolipoyllysine-residue succinyltransferase]-lipoyllysine 2-oxidoreductase (decarboxylating, acceptor-succinylating) EC:1.2.4.2, encoded by Ogdh.
- NADP+ + isocitrate ⇌ H+ + NADPH + oxalatosuccinate(3-) in the mitochondrion. Isocitrate:NADP+ oxidoreductase (decarboxylating) Citrate cycle (TCA cycle) EC:1.1.1.42, encoded by Idh1 or Idh2.
- citrate → oxaloacetate + acetate in the mitochondrion. Citrate oxaloacetate-lyase ((pro-3S)-CH2COO- -->acetate) Citrate cycle (TCA cycle) EC:4.1.3.6, encoded by Clybl.
- NADP+ + glycerol → H+ + NADPH + d-glyceraldehyde in the mitochondrion. Glyceraldehyde oxidoreductase (NADP), mitochondrial (EC 1.1.1.2, 1.1.1.21, 1.1.1.372), encoded by Akr1a1 or Akr1b1.
- h2o + NAD+ + d-glyceraldehyde → 2 H+ + NADH + d-glycerate in the mitochondrion. Alcohol dehydrogenase (glycerol), mitochondria (EC 1.2.1.3), encoded by LOC100757658 or Aldh2 or Aldh1b1 or Aldh9a1 or Aldh7a1.
- atp c10h12n5o13p3 + d-glycerate → H+ + adp c10h12n5o10p2 + 3-phospho-d-glycerate in the mitochondrion. ATP:(R)-glycerate 3-phosphotransferase Glycine, serine and threonine metabolism EC:2.7.1.31, encoded by Glyctk.
- co2 + itaconate c5h4o4 ⇌ H+ + cis-aconitate in the mitochondrion. Aconitate decarboxylase, encoded by Acod1.
- 4 H+ + h2o + 2-amino-4-hydroxy-6-(erythro-1,2,3-trihydroxypropyl)dihydropteridine triphosphate ⇌ 2,5-diamino-6-(5-triphosphoryl-3,4-trihydroxy-2-oxopentyl)- amino-4-oxopyrimidine in the cytosol. 2-Amino-4-hydroxy-6-(erythro-1,2,3-trihydroxypropyl) dihydropteridine triphosphate 7,8-8,9-dihydrolase, no gene assigned.
- 4 H+ + 2,5-diaminopyrimidine nucleoside triphosphate ⇌ 2,5-diamino-6-(5-triphosphoryl-3,4-trihydroxy-2-oxopentyl)- amino-4-oxopyrimidine in the cytosol. GTP 7,8-8,9-dihydrolase, encoded by Ca5a or Ca5b or LOC100752607 or Ca6 or Ca9 or Ca4 or Ca14 or LOC100761433 or Ca8 or Ca7 or Ca13 or Ca1 or Ca12 or Ca3 or Ca2.
- NAD+ + methanol ⇌ H+ + NADH + formaldehyde in the cytosol. alcohol dehydrogenase (methanol) (EC 1.1.1.244), encoded by LOC100767633 or LOC100756617 or LOC100760081 or LOC100767061 or Adh7 or Adh5 or Adhfe1 or LOC100773005.
- reduced glutathione + formaldehyde ⇌ s-(hydroxymethyl)glutathione(1-) in the cytosol. S-(hydroxymethyl)glutathione synthase, no gene assigned.
- NAD+ + s-(hydroxymethyl)glutathione(1-) ⇌ H+ + NADH + s-formylglutathione in the cytosol. S-(hydroxymethyl)glutathione dehydrogenase, encoded by Adh5.
- h2o + atp c10h12n5o13p3 → H+ + adp c10h12n5o10p2 + phosphate in the peroxisome. ATPase, encoded by Atad1.
- 2 hydrogen peroxide → 2 h2o + o2 in the peroxisome. catalase A, peroxisomal (EC 1.11.1.21, 1.11.1.6), encoded by Cat.
- spermidine + l-lysinium(1+) ⇌ 2 H+ + 1 3 diaminopropane c3h12n2 + deoxyhypusine in the cytosol. Deoxyhypusine Synthase, encoded by Dhps.
- s-adenosyl-l-methionine + dna cytosine ⇌ s-adenosyl-l-homocysteine + dna 5-methylcytosine + H+ in the nucleus. DNA (cytosine-5-)-methyltransferase (EC 2.1.1.37), encoded by LOC100760192 or LOC100751727.
- H+ + NADPH + FAD → NADP+ + FADH2 in the cytosol. flavin reductase (NADPH) (EC 1.5.1.30, 1.5.1.45), encoded by Blvrb or Blvra.
- NADH + 2 ferricytochrome b5 → H+ + NAD+ + 2 ferrocytochrome b5 in the endoplasmic reticulum. NADH:ferricytochrome-b5 oxidoreductase, encoded by LOC100773531 or LOC100752211 or LOC100765093.
- NADPH + 2 ferricytochrome b5 → H+ + NADP+ + 2 ferrocytochrome b5 in the endoplasmic reticulum. NADPH:ferricytochrome-b5 oxidoreductase, encoded by LOC100760537.
- NADP+ + 5alpha-pregnane-3,20-dione ⇌ H+ + NADPH + prgstrn c in the cytosol. Transferred to 1.3.1.30 And 1.3.1.22, encoded by Srd5a1 or Srd5a2 or Srd5a3.
- H+ + NADP+ + 2 reduced ⇌ NADPH + 2 oxidized in the mitochondrion. Ferredoxin:NADP+ Oxidoreductase, encoded by Fdxr.
- atp c10h12n5o13p3 + 2 H+ + propionate (n-c3:0) → diphosphate + propinol adenylate in the cytosol. Propanoate:CoA Synthase, encoded by Acss2 or Aacs.
- CoA + propinol adenylate ⇌ amp c10h12n5o7p + 2 H+ + propanoyl-coa in the cytosol. Propinol adenylate:CoA ligase (AMP-forming), encoded by Acss2 or Aacs.
- 2 H+ + atp c10h12n5o13p3 + propionate (n-c3:0) → diphosphate + propinol adenylate in the mitochondrion. Propanoate:CoA Synthase, mitochondrial, encoded by Acss2 or Aacs.
- CoA + propinol adenylate ⇌ 2 H+ + propanoyl-coa + amp c10h12n5o7p in the mitochondrion. Propinol adenylate:CoA ligase (AMP-forming), encoded by Acss2 or Aacs.
- ubiquinone-10 + propanoyl-coa → ubiquinol-10 + acryloyl-coa(4-) in the mitochondrion. Propanoyl Coenzyme A: (Acceptor) 2, 3-Oxidoreductase, encoded by Acadm.
- h2o + inorganic triphosphate → H+ + diphosphate + phosphate in the cytosol. inorganic triphosphatase (EC 3.6.1.25), no gene assigned.
- h2o + diphosphate → H+ + 2 phosphate in the endoplasmic reticulum. inorganic diphosphatase, endoplasmic reticulum (EC 3.6.1.1), encoded by G6pc2 or G6pc3 or G6pc1.
- h2o + diphosphate → H+ + 2 phosphate in the nucleus. inorganic diphosphatase, nuclear (EC 3.6.1.1), encoded by Lhpp.
- hydrogen peroxide + methanol → 2 h2o + formaldehyde in the cytosol. Peroxidase (multiple substrates) (EC 1.11.1.21, 1.11.1.6, 1.11.1.7), encoded by Prdx6 or Epx.
- atp c10h12n5o13p3 + CoA + rtotal c → amp c10h12n5o7p + diphosphate + rtotalcoa c in the cytosol. R group phosphotase 1, no gene assigned.
- atp c10h12n5o13p3 + CoA + r total 3 position → amp c10h12n5o7p + diphosphate + rtotal3coa c in the cytosol. R group phosphotase 3, no gene assigned.
- glycine + succinyl-coa ⇌ CoA + 2-amino-3-oxoadipate in the mitochondrion. Succinyl Coenzyme A:Glycine C-Succinyl-Transferase (Decarboxylating), encoded by Alas1 or Alas2.
- H+ + 2-amino-3-oxoadipate ⇌ co2 + 5-amino-4-oxopentanoate in the mitochondrion. Succinyl Coenzyme A:Glycine C-Succinyl-Transferase (Decarboxylating), encoded by Alas1 or Alas2.
- citrate ⇌ h2o + cis-aconitate(3-); (1z)-prop-1-ene-1,2,3-tricarboxylat in the mitochondrion. citrate hydro-lyase Citrate cycle (TCA cycle) / Glyoxylate and dicarboxylate metabolism EC:4.2.1.4, encoded by Aco2 or Aco1.
- isocitrate ⇌ h2o + cis-aconitate(3-); (1z)-prop-1-ene-1,2,3-tricarboxylat in the mitochondrion. isocitrate hydro-lyase Citrate cycle (TCA cycle) / Glyoxylate and dicarboxylate metabolism EC:4.2.1.3, encoded by Aco2 or Aco1.
- atp c10h12n5o13p3 + 2 H+ + propionate (n-c3:0) → diphosphate + propinol adenylate in the cytosol. Propanoate:CoA ligase (AMP-forming) Propanoate metabolism EC:6.2.1.1 EC:6.2.1.17, encoded by Acss3 or Acss2 or Acss1.
- 2 H+ + atp c10h12n5o13p3 + propionate (n-c3:0) → diphosphate + propinol adenylate in the mitochondrion. Propanoate:CoA ligase (AMP-forming) Propanoate metabolism EC:6.2.1.1 EC:6.2.1.17, encoded by Acss3 or Acss2 or Acss1.
- h2o + lactose-6p ⇌ phosphate + lactose c12h22o11 in the extracellular space. Lactose 6-phosphate galactohydrolase, encoded by Glb1.
- h2o + NAD+ + d-glyceraldehyde → 2 H+ + NADH + d-glycerate in the cytosol. Alcohol dehydrogenase (glycerol), encoded by LOC100757658 or Aldh2 or Aldh1b1 or Aldh9a1 or Aldh7a1.
- atp c10h12n5o13p3 + sedoheptulose 7-phosphate → H+ + adp c10h12n5o10p2 + sedoheptulose 1,7-bisphosphate(4-) in the cytosol. Phosphofructokinase (s7p), encoded by Pfkp or Pfkl or Pfkm.
- sedoheptulose 1,7-bisphosphate(4-) ⇌ dihydroxyacetone phosphate + d-erythrose 4-phosphate in the cytosol. Sedoheptulose 1,7-bisphosphate:D-glyceraldehyde-3-phosphate-lyase, encoded by Aldoa or Aldob or Aldoc.
- Uridine 5'-triphosphate + sedoheptulose 7-phosphate → H+ + udp c9h11n2o12p2 + sedoheptulose 1,7-bisphosphate(4-) in the cytosol. Phosphofructokinase (s7p:UTP), encoded by Pfkp or Pfkl or Pfkm.
- isocitrate + NADP+ ⇌ H+ + NADPH + oxalatosuccinate(3-) in the peroxisome. Isocitrate:NADP+ oxidoreductase (decarboxylating) Citrate cycle (TCA cycle) EC:1.1.1.42, encoded by Idh1 or Idh2.
- H+ + oxalatosuccinate(3-) ⇌ 2-oxoglutarate + co2 in the peroxisome. oxalosuccinate carboxy-lyase (peroxisomal) (EC 1.1.1.42), encoded by Idh1 or LOC100761102.
- h2o + NADP+ + phenylacetaldehyde ⇌ 2 H+ + NADPH + phenylacetic acid in the mitochondrion. Aldehyde:NADP+ oxidoreductase Phenylalanine metabolism EC:1.2.1.5 (EC 1.2.1.19), encoded by Aldh1b1 or Aldh2 or Aldh4a1 or Aldh5a1 or Aldh6a1 or LOC100755596 or LOC100757371 or Aldh1a3.
- h2o + NAD+ + phenylacetaldehyde ⇌ 2 H+ + NADH + phenylacetic acid in the mitochondrion. Aldehyde dehydrogenase (phenylacetaldehyde, NAD) (EC 1.2.1.39, 1.2.1.5), encoded by Aldh1a3 or LOC100755596 or LOC100761706 or LOC100768654 or LOC100757658 or LOC100757371 or LOC100768367 or Aldh7a1 or Aldh9a1 or Aldh3b2 or Aldh1a2 or LOC100756470 or Aldh8a1.
- h2o + galactosylglycerol ⇌ d-galactose + glycerol in the extracellular space. Galactosylglycerol galactohydrolase (EC 3.2.1.22), encoded by Gla.
- h2o + gm1-pool ⇌ d-galactose + gm2-pool in the extracellular space. D-Galactosyl-N-acetyl-D-galactosaminyl-(N-acetylneuraminyl)-D- galactosyl-D-glucosylceramide galactohydrolase EC:3.2.1.23, encoded by Glb1.
- H+ + l-glutamate(1-) + 3-Cyano-L-alanine ⇌ h2o + gamma-glutamyl-beta-cyanoalanine in the extracellular space. (5-Glutamyl)-peptide:amino-acid 5-glutamyltransferase (EC 2.3.2.2), encoded by Ggt1 or Ggt5 or Ggt6 or Ggt7.
- H+ + l-glutamate(1-) + 3-Cyano-L-alanine ⇌ co2 + h2o + gamma-glutamyl-3-aminopropiononitrile in the extracellular space. (5-Glutamyl)-peptide:amino-acid 5-glutamyltransferase (EC 2.3.2.2), encoded by Ggt1 or Ggt5 or Ggt6 or Ggt7.
- h2o + trans-hexadec-2-enoyl-coa → 3-hydroxyhexadecanoylcoa in the mitochondrion. (S)-3-Hydroxyhexadecanoyl-CoA hydro-lyase Fatty acid elongation in mitochondria / Fatty acid metabolism EC:4.2.1.17, encoded by Hadha and Ehhadh and Echs1.
- h2o + 3-ketolactose ⇌ d-glucose + 3-keto-beta-d-galactose in the extracellular space. 3-Ketolactose galactohydrolase (EC 3.2.1.23), encoded by Glb1.
- h2o + NAD+ + 3,4-dihydroxymandelaldehyde ⇌ 2 H+ + NADH + 3,4-dihydroxymandelate in the mitochondrion. 3,4-Dihydroxymandelaldehyde:NAD+ oxidoreductase Tyrosine metabolism EC:1.2.1.5, encoded by Aldh2 or LOC100757371 or Aldh1b1 or LOC100755596 or Aldh1a3.
- h2o + NADP+ + 3,4-dihydroxymandelaldehyde ⇌ 2 H+ + NADPH + 3,4-dihydroxymandelate in the mitochondrion. 3,4-Dihydroxymandelaldehyde:NADP+ oxidoreductase Tyrosine metabolism EC:1.2.1.5, encoded by LOC100755596 or LOC100757371 or Aldh3b2 or Aldh1a3.
- h2o + NAD+ + 3-methoxy-4-hydroxyphenylacetaldehyde ⇌ 2 H+ + NADH + homovanillate in the mitochondrion. 3-Methoxy-4-hydroxyphenylacetaldehyde:NAD+ oxidoreductase (EC 1.2.1.5), encoded by LOC100755596 or LOC100757371 or Aldh3b2 or Aldh1a3.
- h2o + NADP+ + 3-methoxy-4-hydroxyphenylacetaldehyde ⇌ 2 H+ + NADPH + homovanillate in the mitochondrion. 3-Methoxy-4-hydroxyphenylacetaldehyde:NADP+ oxidoreductase Tyrosine metabolism EC:1.2.1.5, encoded by Aldh2 or LOC100757371 or Aldh1b1 or LOC100755596 or Aldh1a3.
- h2o + NAD+ + 3-methoxy-4-hydroxyphenylglycolaldehyde ⇌ 2 H+ + NADH + 3-methoxy-4-hydroxymandelate in the mitochondrion. 3-Methoxy-4-hydroxyphenylglycolaldehyde:NAD+ oxidoreductase Tyrosine metabolism EC:1.2.1.5, encoded by Aldh2 or LOC100757371 or Aldh1b1 or LOC100755596 or Aldh1a3.
- h2o + NADP+ + 3-methoxy-4-hydroxyphenylglycolaldehyde ⇌ 2 H+ + NADPH + 3-methoxy-4-hydroxymandelate in the mitochondrion. 3-Methoxy-4-hydroxyphenylglycolaldehyde:NADP+ oxidoreductase Tyrosine metabolism EC:1.2.1.5, encoded by Aldh2 or LOC100757371 or Aldh1b1 or LOC100755596 or Aldh1a3.
- 4 H+ + uroporphyrinogen i(8-) → 4 co2 + coproporphyrinogen i in the extracellular space. Uroporphyrinogen decarboxylase (uroporphyrinogen I), encoded by Urod.
- h2o + formamidopyrimidine nucleoside triphosphate ⇌ 5 H+ + formate + 2,5-diaminopyrimidine nucleoside triphosphate in the cytosol. Formamidopyrimidine nucleoside triphosphate 7,8-8,9-dihydrolase (EC 3.5.4.16), encoded by Gch1.
- h2o + 3-hydroxyisobutyryl coenzyme a → CoA + H+ + 3-hydroxy-2-methylpropanoate in the mitochondrion. 3-Hydroxy-2-Methylpropanoyl Coenzyme A Hydrolase, encoded by Hibch.
- l-proline + ubiquinol-10 ⇌ 5 H+ + 1-pyrroline-5-carboxylate + ubiquinone-10 in the mitochondrion. L-Proline: (Acceptor) Oxidoreductase, encoded by Prodh.
- NADP+ + l-gulonate ⇌ H+ + NADPH + d-glucuronate in the cytosol. RE0383, encoded by Akr1a1 or Akr1b1.
- H+ + hydrogen peroxide + thiocyanate ⇌ h2o + hypothiocyanite in the cytosol. RE0702, encoded by Lpo.
- H+ + hydrogen peroxide + thiocyanate ⇌ h2o + hypothiocyanite in the extracellular space. RE0702, encoded by Lpo or Epx.
- H+ + NADH + 5alpha-pregnane-3,20-dione ⇌ NAD+ + allopregnanolone in the cytosol. RE2154 (EC 1.1), no gene assigned.
- H+ + NADH + o2 + allopregnanolone → h2o + NAD+ + 21-hydroxyallopregnanolone in the cytosol. RE2155, no gene assigned.
- H+ + hydrogen peroxide + chloride ⇌ h2o + hypochlorous acid in the cytosol. RE2513 (EC 1.11.2.2), encoded by Tpo or Prdx6.
- h2o + gama-cehc-glucuronide ⇌ H+ + d-glucuronate + gama-carboxyethyl-hydroxychroman in the lysosome. RE2541, encoded by Gusb.
- h2o + alpha-cehc-glucuronide ⇌ H+ + d-glucuronate + alpha-Cehc in the lysosome. RE3381, encoded by Gusb.
- H+ + NADPH + ubiquinone-10 → NADP+ + ubiquinol-10 in the cytosol. NAD(P)H quinone dehydrogenase 1, encoded by Txnrd1 or Nqo1.
- H+ + NADH + ubiquinone-10 → NAD+ + ubiquinol-10 in the cytosol. NAD(P)H quinone dehydrogenase 2, encoded by Txnrd1 or Nqo1.
- H+ + lipoamide c8h15nos2 + 2 oxoadipate c6h6o5 → co2 + s-glutaryldihydrolipoamide in the mitochondrion. 2-Oxoadipate:lipoamde 2-oxidoreductase(decarboxylating and acceptor-succinylating) (EC 1.2.4.2), encoded by Ogdh or Ogdhl or Dhtkd1.
- CoA + s-glutaryldihydrolipoamide → dihydrolipoamide c8h17nos2 + glutaryl coenzyme a in the mitochondrion. Glutaryl-CoA:dihydrolipoamide S-succinyltransferase Lysine degradation EC:2.3.1.61, encoded by Dlst.
- h2o + NAD+ + 2-methyl-3-oxopropanoate ⇌ 2 H+ + NADH + methylmalonate in the cytosol. (S)-Methylmalonate semialdehyde:NAD+ oxidoreductase (EC 1.2.1.3), encoded by LOC100757658 or Aldh2 or Aldh1b1 or Aldh9a1 or Aldh7a1.
- h2o + o2 + 2-methyl-3-oxopropanoate → H+ + hydrogen peroxide + methylmalonate in the cytosol. (S)-Methylmalonate semialdehyde:oxygen oxidoreductase (EC 1.2.3.1), encoded by LOC100765484 or LOC113830655.
- h2o + hydroxidodioxidosulfidosulfate(1-) → 2 H+ + sulfate + hydrosulfide in the cytosol. Spontaneous reaction, no gene assigned.
- h2o + [pyruvate dehydrogenase (acetyl-transferring)] phosphate → phosphate + [pyruvate dehydrogenase (acetyl-transferring)] in the cytosol. [Pyruvate Dehydrogenase (Lipoamide)]-Phosphate Phosphohydrolase, encoded by Pdp1 or Pdp2.
- atp c10h12n5o13p3 + [pyruvate dehydrogenase (acetyl-transferring)] → H+ + adp c10h12n5o10p2 + [pyruvate dehydrogenase (acetyl-transferring)] phosphate in the cytosol. ATP:[Pyruvate Dehydrogenase (Lipoamide)] Phosphotransferase, encoded by Pdk4 or Pdk2 or Pdk3 or Pdk1.
- atp c10h12n5o13p3 + protein → adp c10h12n5o10p2 + phosphoprotein in the cytosol. Non-Specific Serine/Threonine Protein Kinase, encoded by Camkk1 or Prkar2b or Map3k14 or Map3k9 or Cdkl3 or Mark4 or Cdkl5 or Camk1g or Dyrk4 or Map4k3 or Clk1 or Prkch or Vrk2 or Map2k3 or Dapk2 or Trio or Mapk9 or Eif2ak2 or Cdk14 or Camk2b or Riok2 or Cdk17 or Wnk1 or Hipk2 or Pkn2 or Map2k4 or Slk or Prkcq or Cdk13 or LOC100756860 or Rock1 or Mast4 or Mapk6 or Tesk2 or Csnk2a2 or Map4k4 or LOC100773612 or Myo3b or Prkaca or Rps6ka6 or Speg or Mark2 or Stk10 or Map3k13 or Nuak1 or Mark3 or Map2k7 or Pak3 or Araf or Mok or Stk17b or Ulk2 or Map3k4 or Mast2 or Eif2ak1 or Nlk or Aurka or Mapkapk5 or Irak3 or Map3k20 or Trpm7 or Map3k1 or LOC100757928 or Srpk1 or Cdc7 or Mast3 or Mknk2 or Mapk1 or Cdkl1 or Vrk1 or Rps6ka5 or Sgk2 or Stk4 or Csnk2a1 or Pak5 or Riok3 or Pim2 or Cdk16 or Stk24 or Mapk3 or Sgk3 or Ripk2 or Ikbkb or Stk3 or Map4k1 or Dmpk or Vrk3 or Aurkc or Dyrk1b or Akt2 or Prkd2 or Mast1 or Cdk6 or Prkag2 or Limk1 or Tgfbr1 or Tesk1 or Mapk8 or Bmpr1a or Map3k8 or Prkar1a or LOC100771767 or LOC100754361 or Hipk3 or Camkk2 or Mak or Mapk14 or Stk38 or Cilk1 or Prpf4b or Ttk or Cert1 or Clk4 or Csnk1a1 or Prkar2a or Mapkapk3 or Acvr2b or Nek4 or Acvr1 or Stk16 or Pask or Stk25 or Prkd3 or Aak1 or Mark1 or Akt3 or Cdk18 or Nek2 or Rps6ka1 or Stk11 or Sgk1 or Trpm6 or Nek6 or Nek9 or Mastl or Acvr2a or Cit or Pkn1 or Cdk2 or Acvr1c or Riok1 or Gtf2f1 or Stk35 or Wnk4 or Prkcg or Map2k2 or Dyrk2 or Pkmyt1 or Eif2ak4 or Ripk3 or Prkcsh or Stk33 or Pak4 or Map3k10 or Pnck or Lats1 or Prkab2 or Raf1 or Prkaa1 or Cdk8 or Dstyk or Dclk1 or Csnk1g2 or Cdk7 or Irak2 or Camk1 or Rock2 or Ern2 or Stk26 or Taok3 or Srpk2 or Map3k7 or Amhr2 or Acvr1b or Nek3 or Rps6kc1 or Cdk9 or Prpf4 or Ripk1 or Nek1 or Map2k5 or LOC100758984 or Cdk15 or LOC100774629 or Cdkl2 or Acvrl1 or Map3k12 or Tssk4 or Pdpk1 or Mink1 or Csnk1d or Mapk4 or Hunk or Akt1 or Plk4 or Map3k6 or Prkacb or Ikbke or Dyrk3 or Map3k21 or Cdc42bpa or Plk2 or Mylk4 or Tlk2 or Cask or Taf1 or Camk2g or Pak1 or LOC100754226 or Chek1 or Taok2 or Lats2 or Csnk1g3 or Nek7 or Uhmk1 or Camk4 or Stk32b or Prkca or Lrrk1 or Tnik or Cdk19 or Cdk20 or Mapk13 or LOC100754771 or Smg1 or Dyrk1a or Braf or Pink1 or Pskh1 or LOC100757073 or LOC100757365 or Pkn3 or Taok1 or Sik3 or Nek8 or Rps6ka4 or Prkaa2 or Tssk3 or Mapkapk2 or Hipk1 or Stk36 or Tgfbr2 or Nuak2 or Prkci or Snrk or Prkcd or Cdk5 or Fastk or Wnk2 or Melk or Stk32c or Ilk or Wee1 or Mapk7 or Prkcb or Plk1 or Cdk12 or Dapk3 or Ulk4 or Map4k2 or Pbk or Mlkl or Stk32a or Bub1 or Map3k2 or Sik2 or Cdk1 or Dclk2 or Prkce or Cdc42bpg or Eif2ak3 or Mos or Map3k11 or Plk3 or Brsk2 or Atr or Rps6kb2 or Clk2 or Ulk1 or Rps6ka3 or Ern1 or Gak or Aurkb or Clk3 or Pak2 or Map3k15 or Mapk15 or Aatk or Limk2 or Camk1d or Ripk4 or LOC100770091 or Chek2 or Prkx or Irak1 or Prkd1 or Srpk3 or Cdk10 or Mapk11 or Bcr or Mapk12 or Prkar1b or Sbk1 or Stk31 or Pik3r4 or Wnk3 or Dapk1 or Nek5 or Map3k5 or Irak4 or Pim3 or Tlk1 or Stk39 or Cdc42bpb or Map3k3 or Bmpr2 or Stk19 or Csnk2b or Cdkl4 or Tssk2 or Stk38l or Tssk1b or Chuk or LOC100766643 or Wee2 or LOC100773089 or Cdk3.
- h2o + phosphoprotein → phosphate + protein in the cytosol. Phosphoprotein Phosphohydrolase, encoded by LOC100761879 or Phlpp2 or Ctdp1 or Ppp2r3a or Ppp2r2c or LOC100760949 or Dusp12 or Phlpp1 or Ssh1 or Ppef1 or Ppm1f or Cdkn3 or Ppm1a or Ppp2cb or Ppp3cb or Ptpmt1 or Dusp16 or Epm2a or Dusp22 or Ppm1g or Ppp6c or Ppp1r3c or Dusp1 or Dusp4 or Ppp3cc or Rpap2 or Styxl1 or Dusp9 or Ppp1r1b or Ilkap or Dusp26 or Ppp1r1a or Ppp2r1b or Ppm1b or Dusp5 or LOC100752571 or Dusp6 or Ssh2 or Dusp10 or Dusp11 or Ctdsp1 or Ctdspl or Dusp15 or Ppp4c or Ppp1r3a or Ppp2r2b or Dusp2 or Dusp23 or Dusp14 or Dusp19 or Ppm1k or Dusp7 or Ppm1m or Ublcp1 or Dusp18 or Ppm1d or Ppp1ca or Ssh3 or Ppm1e or Ctdsp2 or Ppp1r2 or Dusp8 or Dusp28 or Dusp29 or LOC100755361 or Styxl2 or Ppp1cb or Ppp3r1 or Ppp2r2a or Pgam5.
- NADH + 2 ferricytochrome b5 → H+ + NAD+ + 2 ferrocytochrome b5 in the cytosol. NADH:Ferricytochrome-B5 Oxidoreductase, encoded by LOC100773531 or LOC100752211 or LOC100765093.
- 2 H+ + o2 + stearoyl-coa (n-c18:0coa) + 2 ferrocytochrome b5 → 2 h2o + octadecenoyl-coa (n-c18:1coa) + 2 ferricytochrome b5 in the cytosol. Steroyl Coenzyme A, Hydrogen-Donor:Oxygen Oxidoreductase Polyunsaturated Fatty Acid Biosynthesis, encoded by LOC100750890 or Scd5.
- CoA + acetyl adenylate → amp c10h12n5o7p + H+ + acetyl-coa in the cytosol. Acetyl adenylate:CoA ligase (AMP-forming) Pyruvate metabolism EC:6.2.1.1, encoded by Acss2 or Acss1.
- H+ + acetyl-coa + n-acetylneuraminate → CoA + n-acetyl-7-o-acetylneuraminate in the cytosol. sialate O-acetyltransferase, encoded by Casd1.
- h2o + n-acetyl-7-o-acetylneuraminate → 2 H+ + acetate + n-acetylneuraminate in the cytosol. N-Acyl-O-Acetylneuraminate O-Acetylesterase, encoded by Siae.
- atp c10h12n5o13p3 + H+ + acetate → diphosphate + acetyl adenylate in the cytosol. Acetate:CoA ligase (AMP-forming) Pyruvate metabolism EC:6.2.1.1, encoded by Acss2 or Acss1.
- chsterol c + palmitoyl-coa (n-c16:0coa) → CoA + cholesterol-ester-palm in the endoplasmic reticulum. EC:2.3.1.26, encoded by Soat1 or Soat2.
- h2o + cholesterol-ester-palm → H+ + chsterol c + hexadecanoate (n-c16:0) in the endoplasmic reticulum. EC:3.1.1.13, encoded by Lipa or Cel.
- chsterol c + trans-hexadec-2-enoyl-coa → CoA + cholesterol-ester-palmn in the endoplasmic reticulum. EC:2.3.1.26, encoded by Soat1 or Soat2.
- h2o + cholesterol-ester-palmn → H+ + chsterol c + hexadecenoate (n-c16:1) in the endoplasmic reticulum. EC:3.1.1.13, encoded by Lipa or Cel or Soat1 or Soat2.
- chsterol c + stearoyl-coa (n-c18:0coa) → CoA + cholest-5-en-3beta-yl octadecanoate in the endoplasmic reticulum. Sterol O-Acyltransferase, encoded by Soat1 or Soat2.
- h2o + cholest-5-en-3beta-yl octadecanoate → H+ + chsterol c + octadecanoate (n-c18:0) in the endoplasmic reticulum. Sterol Esterase, encoded by Lipa or Cel.
- chsterol c + octadecenoyl-coa (n-c18:1coa) → CoA + cholesterol-ester-ol in the endoplasmic reticulum. EC:2.3.1.26, encoded by Soat1 or Soat2.
- h2o + cholesterol-ester-ol → H+ + chsterol c + octadecenoate (n-c18:1) in the endoplasmic reticulum. EC:3.1.1.13, encoded by Soat1 or Soat2 or Lipa or Cel.
- chsterol c + linoleic coenzyme a → CoA + Cholesteryl linoleate in the endoplasmic reticulum. EC:2.3.1.26, encoded by Soat1 or Soat2.
- h2o + Cholesteryl linoleate → H+ + chsterol c + Linoleic Acid in the endoplasmic reticulum. EC:3.1.1.13, encoded by Soat1 or Soat2 or Lipa or Cel.
- chsterol c + gamma-linolenoyl-coa → CoA + cholesterol-ester-ala in the endoplasmic reticulum. EC:2.3.1.26, encoded by Soat1 or Soat2.
- h2o + cholesterol-ester-ala → H+ + chsterol c + alpha-linolenic acid, c18:3, n-3 in the endoplasmic reticulum. EC:3.1.1.13, encoded by Soat1 or Soat2 or Lipa or Cel.
- chsterol c + gamma-linolenoyl-coa → CoA + cholesterol-ester-gla in the endoplasmic reticulum. EC:2.3.1.26, encoded by Soat1 or Soat2.
- h2o + cholesterol-ester-gla → H+ + chsterol c + gamma-linolenic acid in the endoplasmic reticulum. EC:3.1.1.13, encoded by Soat1 or Soat2 or Lipa or Cel.
- chsterol c + c20:4-coa → CoA + cholesteryl arachidonate, cholesterol-ester (20:4, delta 5,8,11,14) in the endoplasmic reticulum. EC:2.3.1.26, encoded by Soat1 or Soat2.
- h2o + cholesteryl arachidonate, cholesterol-ester (20:4, delta 5,8,11,14) → H+ + chsterol c + arachidonic acid in the endoplasmic reticulum. EC:3.1.1.13, encoded by Soat1 or Soat2 or Lipa or Cel.
- chsterol c + 9-octadecenoyl-coa; cis-9-octadecenoyl-coa → CoA + cholesterol-ester-ol in the endoplasmic reticulum. EC:2.3.1.26, encoded by Soat1 or Soat2.
- h2o + dadp c10h12n5o9p2 + oxidized thioredoxin → adp c10h12n5o10p2 + reduced thioredoxin in the mitochondrion. 2-Deoxyuridine 5-Diphosphate:Oxidized-Thioredoxin 2-Oxidoreductase, encoded by Rrm2b and Rrm1 and Rrm2.
- NADP+ + reduced thioredoxin → H+ + NADPH + oxidized thioredoxin in the mitochondrion. NADPH:Oxidized-Thioredoxin Oxidoreductase, encoded by Txnrd2 or Txnrd1.